39777.9 (emmamglass/PATHGENN): Propanoate metabolism
Organism: Veillonella atypica
6 reactions and 8 genes.
The model file names no subsystems; reactions are grouped by the subsystem or pathway that their identifiers have in BiGG, VMH, KEGG or MetaCyc, so a group may be only a fragment of its pathway.
The model names genes by KEGG entries, such as vat:B7L28_06200. These are probably homologs, not this organism's own genes.

- Propionate + ATP <=> Propionyl phosphate + ADP in the cytosol. ATP:propanoate phosphotransferase (EC 2.7.2.1, 2.7.2.15), encoded by vat:B7L28_06200 or achr:C2U31_11105.
- Phosphate + Propionyl-CoA <=> CoA + Propionyl phosphate in the cytosol. PTAALT-RXN (EC 2.3.1.-, 2.3.1.222, 2.3.1.8), encoded by vat:B7L28_08835.
- 1,2-Propanediol + NAD <=> L-Lactaldehyde + NADH + H+ in the cytosol. Propane-1,2-diol:NAD+ oxidoreductase (EC 1.1.1.77), encoded by vat:B7L28_09105.
- 2-Hydroxybutyrate + NAD <=> NADH + H+ + 2-Oxobutyrate in the cytosol. 2-Hydroxybutyrate:NAD+ oxidoreductase (EC 1.1.1.27), encoded by vat:B7L28_02575.
- 2-Oxobutyrate + CoA <=> Propionyl-CoA + Formate in the cytosol. 2-Oxobutanoate formate lyase (EC 2.3.1.-, 2.3.1.54), encoded by vat:B7L28_01100 or vat:B7L28_01095.
- 2-Oxopropanal + NADPH + H+ <=> Acetol + NADP in the cytosol. R02528 (EC 1.1.1.-), encoded by vat:B7L28_08510.

Genes: vat:B7L28_06200, achr:C2U31_11105, vat:B7L28_01100, vat:B7L28_01095, vat:B7L28_09105, vat:B7L28_02575, vat:B7L28_08510, vat:B7L28_08835